Butanoate metabolism in Moraxella catarrhalis RH4
Subsystem of AGORA2 Moraxella catarrhalis RH4, a genome-scale metabolic model of Moraxella catarrhalis RH4, version 2.01. It holds 4 reactions and 4 genes.
Reactions are grouped by the subsystem they have in other AGORA2 strains.

reaction | equation | compartment | EC | gene rule | PMID
(S)-3-Hydroxybutanoyl-coa[c] 3-epimerase | (S)-3-hydroxybutanoyl-CoA(4-) <=> (R)-3-hydroxybutanoyl-CoA(4-) | cytoplasm | 5.1.2.3 | g.3162.peg.1658 or g.3162.peg.1658 | -
acyl-CoA dehydrogenase (butanoyl-CoA) | crotonoyl-CoA(4-) + H+ + NADH <=> Butanoyl-CoA + NAD+ | cytoplasm | 1.3.8.1 | g.3162.peg.1634 | -
(S,S)-Butane-2,3-diol:NAD+ oxidoreductase | (S,S)-2,3-Butanediol + NAD+ <=> (S)-Acetoin + H+ + NADH | cytoplasm | 1.1.1.76 | g.3162.peg.1 | -
succinate-semialdehyde dehydrogenase (NADP), reversible | H2O + NADP+ + Succinic semialdehyde <=> 2 H+ + NADPH + Succinate | cytoplasm | 1.2.1.16 | g.3162.peg.1180 | -

Genes: g.3162.peg.1658, g.3162.peg.1634, g.3162.peg.1, g.3162.peg.1180